Choline-phosphate cytidylyltransferase A (gene PCYT1A, UniProt P49585, HMDBP00755, locus 3q29); also called CCT A, CCT-alpha, CT A, CTP:phosphocholine cytidylyltransferase A, Phosphorylcholine transferase A (part 3 of 15)

Organism: Homo sapiens

Associated metabolites:
PC(20:3(8Z,11Z,14Z)/22:5(7Z,10Z,13Z,16Z,19Z)); PC(20:3(8Z,11Z,14Z)/22:6(4Z,7Z,10Z,13Z,16Z,19Z)); PC(20:3(8Z,11Z,14Z)/24:0); PC(20:3(8Z,11Z,14Z)/24:1(15Z)); PC(20:3(8Z,11Z,14Z)/P-16:0); PC(20:3(8Z,11Z,14Z)/P-18:0); PC(20:3(8Z,11Z,14Z)/P-18:1(11Z)); PC(20:3(8Z,11Z,14Z)/P-18:1(9Z)); PC(20:4(5Z,8Z,11Z,14Z)/14:0); PC(20:4(5Z,8Z,11Z,14Z)/14:1(9Z)); PC(20:4(5Z,8Z,11Z,14Z)/15:0); PC(20:4(5Z,8Z,11Z,14Z)/16:0); PC(20:4(5Z,8Z,11Z,14Z)/16:1(9Z)); PC(20:4(5Z,8Z,11Z,14Z)/18:0); PC(20:4(5Z,8Z,11Z,14Z)/18:1(11Z)); PC(20:4(5Z,8Z,11Z,14Z)/18:1(9Z)); PC(20:4(5Z,8Z,11Z,14Z)/18:2(9Z,12Z)); PC(20:4(5Z,8Z,11Z,14Z)/18:3(6Z,9Z,12Z)); PC(20:4(5Z,8Z,11Z,14Z)/18:3(9Z,12Z,15Z)); PC(20:4(5Z,8Z,11Z,14Z)/18:4(6Z,9Z,12Z,15Z)); PC(20:4(5Z,8Z,11Z,14Z)/20:0); PC(20:4(5Z,8Z,11Z,14Z)/20:1(11Z)); PC(20:4(5Z,8Z,11Z,14Z)/20:2(11Z,14Z)); PC(20:4(5Z,8Z,11Z,14Z)/20:3(5Z,8Z,11Z)); PC(20:4(5Z,8Z,11Z,14Z)/20:3(8Z,11Z,14Z)); PC(20:4(5Z,8Z,11Z,14Z)/20:4(5Z,8Z,11Z,14Z)); PC(20:4(5Z,8Z,11Z,14Z)/20:4(8Z,11Z,14Z,17Z)); PC(20:4(5Z,8Z,11Z,14Z)/20:5(5Z,8Z,11Z,14Z,17Z)); PC(20:4(5Z,8Z,11Z,14Z)/22:0); PC(20:4(5Z,8Z,11Z,14Z)/22:1(13Z)); PC(20:4(5Z,8Z,11Z,14Z)/22:2(13Z,16Z)); PC(20:4(5Z,8Z,11Z,14Z)/22:4(7Z,10Z,13Z,16Z)); PC(20:4(5Z,8Z,11Z,14Z)/22:5(4Z,7Z,10Z,13Z,16Z)); PC(20:4(5Z,8Z,11Z,14Z)/22:5(7Z,10Z,13Z,16Z,19Z)); PC(20:4(5Z,8Z,11Z,14Z)/22:6(4Z,7Z,10Z,13Z,16Z,19Z)); PC(20:4(5Z,8Z,11Z,14Z)/24:0); PC(20:4(5Z,8Z,11Z,14Z)/24:1(15Z)); PC(20:4(5Z,8Z,11Z,14Z)/P-16:0); PC(20:4(5Z,8Z,11Z,14Z)/P-18:0); PC(20:4(5Z,8Z,11Z,14Z)/P-18:1(11Z)); PC(20:4(5Z,8Z,11Z,14Z)/P-18:1(9Z)); PC(20:4(8Z,11Z,14Z,17Z)/14:0); PC(20:4(8Z,11Z,14Z,17Z)/14:1(9Z)); PC(20:4(8Z,11Z,14Z,17Z)/15:0); PC(20:4(8Z,11Z,14Z,17Z)/16:0); PC(20:4(8Z,11Z,14Z,17Z)/16:1(9Z)); PC(20:4(8Z,11Z,14Z,17Z)/18:0); PC(20:4(8Z,11Z,14Z,17Z)/18:1(11Z)); PC(20:4(8Z,11Z,14Z,17Z)/18:1(9Z)); PC(20:4(8Z,11Z,14Z,17Z)/18:2(9Z,12Z)); PC(20:4(8Z,11Z,14Z,17Z)/18:3(6Z,9Z,12Z)); PC(20:4(8Z,11Z,14Z,17Z)/18:3(9Z,12Z,15Z)); PC(20:4(8Z,11Z,14Z,17Z)/18:4(6Z,9Z,12Z,15Z)); PC(20:4(8Z,11Z,14Z,17Z)/20:0); PC(20:4(8Z,11Z,14Z,17Z)/20:1(11Z)); PC(20:4(8Z,11Z,14Z,17Z)/20:2(11Z,14Z)); PC(20:4(8Z,11Z,14Z,17Z)/20:3(5Z,8Z,11Z)); PC(20:4(8Z,11Z,14Z,17Z)/20:3(8Z,11Z,14Z)); PC(20:4(8Z,11Z,14Z,17Z)/20:4(5Z,8Z,11Z,14Z)); PC(20:4(8Z,11Z,14Z,17Z)/20:4(8Z,11Z,14Z,17Z)); PC(20:4(8Z,11Z,14Z,17Z)/20:5(5Z,8Z,11Z,14Z,17Z)); PC(20:4(8Z,11Z,14Z,17Z)/22:0); PC(20:4(8Z,11Z,14Z,17Z)/22:1(13Z)); PC(20:4(8Z,11Z,14Z,17Z)/22:2(13Z,16Z)); PC(20:4(8Z,11Z,14Z,17Z)/22:4(7Z,10Z,13Z,16Z)); PC(20:4(8Z,11Z,14Z,17Z)/22:5(4Z,7Z,10Z,13Z,16Z)); PC(20:4(8Z,11Z,14Z,17Z)/22:5(7Z,10Z,13Z,16Z,19Z)); PC(20:4(8Z,11Z,14Z,17Z)/22:6(4Z,7Z,10Z,13Z,16Z,19Z)); PC(20:4(8Z,11Z,14Z,17Z)/24:0); PC(20:4(8Z,11Z,14Z,17Z)/24:1(15Z)); PC(20:4(8Z,11Z,14Z,17Z)/P-16:0); PC(20:4(8Z,11Z,14Z,17Z)/P-18:0); PC(20:4(8Z,11Z,14Z,17Z)/P-18:1(11Z)); PC(20:4(8Z,11Z,14Z,17Z)/P-18:1(9Z)); PC(20:5(5Z,8Z,11Z,14Z,17Z)/14:0); PC(20:5(5Z,8Z,11Z,14Z,17Z)/14:1(9Z)); PC(20:5(5Z,8Z,11Z,14Z,17Z)/15:0); PC(20:5(5Z,8Z,11Z,14Z,17Z)/16:0); PC(20:5(5Z,8Z,11Z,14Z,17Z)/16:1(9Z)); PC(20:5(5Z,8Z,11Z,14Z,17Z)/18:0); PC(20:5(5Z,8Z,11Z,14Z,17Z)/18:1(11Z)); PC(20:5(5Z,8Z,11Z,14Z,17Z)/18:1(9Z)); PC(20:5(5Z,8Z,11Z,14Z,17Z)/18:2(9Z,12Z)); PC(20:5(5Z,8Z,11Z,14Z,17Z)/18:3(6Z,9Z,12Z)); PC(20:5(5Z,8Z,11Z,14Z,17Z)/18:3(9Z,12Z,15Z)); PC(20:5(5Z,8Z,11Z,14Z,17Z)/18:4(6Z,9Z,12Z,15Z)); PC(20:5(5Z,8Z,11Z,14Z,17Z)/20:0); PC(20:5(5Z,8Z,11Z,14Z,17Z)/20:1(11Z)); PC(20:5(5Z,8Z,11Z,14Z,17Z)/20:2(11Z,14Z)); PC(20:5(5Z,8Z,11Z,14Z,17Z)/20:3(5Z,8Z,11Z)); PC(20:5(5Z,8Z,11Z,14Z,17Z)/20:3(8Z,11Z,14Z)); PC(20:5(5Z,8Z,11Z,14Z,17Z)/20:4(5Z,8Z,11Z,14Z)); PC(20:5(5Z,8Z,11Z,14Z,17Z)/20:4(8Z,11Z,14Z,17Z)); PC(20:5(5Z,8Z,11Z,14Z,17Z)/20:5(5Z,8Z,11Z,14Z,17Z)); PC(20:5(5Z,8Z,11Z,14Z,17Z)/22:0); PC(20:5(5Z,8Z,11Z,14Z,17Z)/22:1(13Z)); PC(20:5(5Z,8Z,11Z,14Z,17Z)/22:2(13Z,16Z)); PC(20:5(5Z,8Z,11Z,14Z,17Z)/22:4(7Z,10Z,13Z,16Z)); PC(20:5(5Z,8Z,11Z,14Z,17Z)/22:5(4Z,7Z,10Z,13Z,16Z)); PC(20:5(5Z,8Z,11Z,14Z,17Z)/22:5(7Z,10Z,13Z,16Z,19Z)); PC(20:5(5Z,8Z,11Z,14Z,17Z)/22:6(4Z,7Z,10Z,13Z,16Z,19Z)); PC(20:5(5Z,8Z,11Z,14Z,17Z)/24:0); PC(20:5(5Z,8Z,11Z,14Z,17Z)/24:1(15Z)); PC(20:5(5Z,8Z,11Z,14Z,17Z)/P-16:0); PC(20:5(5Z,8Z,11Z,14Z,17Z)/P-18:0); PC(20:5(5Z,8Z,11Z,14Z,17Z)/P-18:1(11Z)); PC(20:5(5Z,8Z,11Z,14Z,17Z)/P-18:1(9Z)); PC(22:0/14:0); PC(22:0/14:1(9Z)); PC(22:0/15:0); PC(22:0/16:0); PC(22:0/16:1(9Z)); PC(22:0/18:0); PC(22:0/18:1(11Z)); PC(22:0/18:1(9Z)); PC(22:0/18:2(9Z,12Z)); PC(22:0/18:3(6Z,9Z,12Z)); PC(22:0/18:3(9Z,12Z,15Z)); PC(22:0/18:4(6Z,9Z,12Z,15Z)); PC(22:0/20:0); PC(22:0/20:1(11Z)); PC(22:0/20:2(11Z,14Z)); PC(22:0/20:3(5Z,8Z,11Z)); PC(22:0/20:3(8Z,11Z,14Z)); PC(22:0/20:4(5Z,8Z,11Z,14Z)); PC(22:0/20:4(8Z,11Z,14Z,17Z)); PC(22:0/20:5(5Z,8Z,11Z,14Z,17Z)); PC(22:0/22:0); PC(22:0/22:1(13Z)); PC(22:0/22:2(13Z,16Z)); PC(22:0/22:4(7Z,10Z,13Z,16Z)); PC(22:0/22:5(4Z,7Z,10Z,13Z,16Z)); PC(22:0/22:5(7Z,10Z,13Z,16Z,19Z)); PC(22:0/22:6(4Z,7Z,10Z,13Z,16Z,19Z)); PC(22:0/24:0); PC(22:0/24:1(15Z)); PC(22:0/P-16:0); PC(22:0/P-18:0); PC(22:0/P-18:1(11Z)); PC(22:0/P-18:1(9Z)); PC(22:1(13Z)/14:0); PC(22:1(13Z)/14:1(9Z)); PC(22:1(13Z)/15:0); PC(22:1(13Z)/16:0); PC(22:1(13Z)/16:1(9Z)); PC(22:1(13Z)/18:0); PC(22:1(13Z)/18:1(9Z)); PC(22:1(13Z)/18:2(9Z,12Z)); PC(22:1(13Z)/18:3(6Z,9Z,12Z)); PC(22:1(13Z)/18:3(9Z,12Z,15Z)); PC(22:1(13Z)/18:4(6Z,9Z,12Z,15Z)); PC(22:1(13Z)/20:0); PC(22:1(13Z)/20:1(11Z)); PC(22:1(13Z)/20:2(11Z,14Z)); PC(22:1(13Z)/20:3(5Z,8Z,11Z)); PC(22:1(13Z)/20:3(8Z,11Z,14Z)); PC(22:1(13Z)/20:4(5Z,8Z,11Z,14Z)); PC(22:1(13Z)/20:4(8Z,11Z,14Z,17Z)); PC(22:1(13Z)/20:5(5Z,8Z,11Z,14Z,17Z)); PC(22:1(13Z)/22:0); PC(22:1(13Z)/22:1(13Z)); PC(22:1(13Z)/22:2(13Z,16Z)); PC(22:1(13Z)/22:4(7Z,10Z,13Z,16Z)); PC(22:1(13Z)/22:5(4Z,7Z,10Z,13Z,16Z)); PC(22:1(13Z)/22:5(7Z,10Z,13Z,16Z,19Z)); PC(22:1(13Z)/22:6(4Z,7Z,10Z,13Z,16Z,19Z)); PC(22:1(13Z)/24:0); PC(22:1(13Z)/24:1(15Z)); PC(22:1(13Z)/P-16:0); PC(22:1(13Z)/P-18:0); PC(22:1(13Z)/P-18:1(11Z)); PC(22:1(13Z)/P-18:1(9Z)); PC(22:2(13Z,16Z)/14:0); PC(22:2(13Z,16Z)/14:1(9Z)); PC(22:2(13Z,16Z)/15:0); PC(22:2(13Z,16Z)/16:0); PC(22:2(13Z,16Z)/16:1(9Z)); PC(22:2(13Z,16Z)/18:0); PC(22:2(13Z,16Z)/18:1(11Z)); PC(22:2(13Z,16Z)/18:1(9Z)); PC(22:2(13Z,16Z)/18:2(9Z,12Z)); PC(22:2(13Z,16Z)/18:3(6Z,9Z,12Z)); PC(22:2(13Z,16Z)/18:3(9Z,12Z,15Z)); PC(22:2(13Z,16Z)/18:4(6Z,9Z,12Z,15Z)); PC(22:2(13Z,16Z)/20:0); PC(22:2(13Z,16Z)/20:1(11Z)); PC(22:2(13Z,16Z)/20:2(11Z,14Z)); PC(22:2(13Z,16Z)/20:3(5Z,8Z,11Z)); PC(22:2(13Z,16Z)/20:3(8Z,11Z,14Z)); PC(22:2(13Z,16Z)/20:4(5Z,8Z,11Z,14Z)); PC(22:2(13Z,16Z)/20:4(8Z,11Z,14Z,17Z)); PC(22:2(13Z,16Z)/20:5(5Z,8Z,11Z,14Z,17Z)); PC(22:2(13Z,16Z)/22:0); PC(22:2(13Z,16Z)/22:1(13Z)); PC(22:2(13Z,16Z)/22:2(13Z,16Z)); PC(22:2(13Z,16Z)/22:4(7Z,10Z,13Z,16Z)); PC(22:2(13Z,16Z)/22:5(4Z,7Z,10Z,13Z,16Z)); PC(22:2(13Z,16Z)/22:5(7Z,10Z,13Z,16Z,19Z)); PC(22:2(13Z,16Z)/22:6(4Z,7Z,10Z,13Z,16Z,19Z)); PC(22:2(13Z,16Z)/24:0); PC(22:2(13Z,16Z)/24:1(15Z)); PC(22:2(13Z,16Z)/P-16:0); PC(22:2(13Z,16Z)/P-18:0); PC(22:2(13Z,16Z)/P-18:1(11Z)); PC(22:2(13Z,16Z)/P-18:1(9Z)); PC(22:4(7Z,10Z,13Z,16Z)/14:0); PC(22:4(7Z,10Z,13Z,16Z)/14:1(9Z)); PC(22:4(7Z,10Z,13Z,16Z)/15:0); PC(22:4(7Z,10Z,13Z,16Z)/16:0); PC(22:4(7Z,10Z,13Z,16Z)/16:1(9Z)); PC(22:4(7Z,10Z,13Z,16Z)/18:0); PC(22:4(7Z,10Z,13Z,16Z)/18:1(11Z)); PC(22:4(7Z,10Z,13Z,16Z)/18:1(9Z)); PC(22:4(7Z,10Z,13Z,16Z)/18:2(9Z,12Z)); PC(22:4(7Z,10Z,13Z,16Z)/18:3(6Z,9Z,12Z)); PC(22:4(7Z,10Z,13Z,16Z)/18:3(9Z,12Z,15Z)); PC(22:4(7Z,10Z,13Z,16Z)/18:4(6Z,9Z,12Z,15Z)); PC(22:4(7Z,10Z,13Z,16Z)/20:0); PC(22:4(7Z,10Z,13Z,16Z)/20:1(11Z)); PC(22:4(7Z,10Z,13Z,16Z)/20:2(11Z,14Z)); PC(22:4(7Z,10Z,13Z,16Z)/20:3(5Z,8Z,11Z)); PC(22:4(7Z,10Z,13Z,16Z)/20:3(8Z,11Z,14Z)); PC(22:4(7Z,10Z,13Z,16Z)/20:4(5Z,8Z,11Z,14Z)); PC(22:4(7Z,10Z,13Z,16Z)/20:4(8Z,11Z,14Z,17Z)); PC(22:4(7Z,10Z,13Z,16Z)/20:5(5Z,8Z,11Z,14Z,17Z)); PC(22:4(7Z,10Z,13Z,16Z)/22:0); PC(22:4(7Z,10Z,13Z,16Z)/22:1(13Z)); PC(22:4(7Z,10Z,13Z,16Z)/22:2(13Z,16Z)); PC(22:4(7Z,10Z,13Z,16Z)/22:4(7Z,10Z,13Z,16Z)); PC(22:4(7Z,10Z,13Z,16Z)/22:5(4Z,7Z,10Z,13Z,16Z)); PC(22:4(7Z,10Z,13Z,16Z)/22:5(7Z,10Z,13Z,16Z,19Z)); PC(22:4(7Z,10Z,13Z,16Z)/22:6(4Z,7Z,10Z,13Z,16Z,19Z)); PC(22:4(7Z,10Z,13Z,16Z)/24:0); PC(22:4(7Z,10Z,13Z,16Z)/24:1(15Z)); PC(22:4(7Z,10Z,13Z,16Z)/P-16:0); PC(22:4(7Z,10Z,13Z,16Z)/P-18:0); PC(22:4(7Z,10Z,13Z,16Z)/P-18:1(11Z)); PC(22:4(7Z,10Z,13Z,16Z)/P-18:1(9Z)); PC(22:5(4Z,7Z,10Z,13Z,16Z)/14:0); PC(22:5(4Z,7Z,10Z,13Z,16Z)/14:1(9Z)); PC(22:5(4Z,7Z,10Z,13Z,16Z)/15:0); PC(22:5(4Z,7Z,10Z,13Z,16Z)/16:0); PC(22:5(4Z,7Z,10Z,13Z,16Z)/16:1(9Z)); PC(22:5(4Z,7Z,10Z,13Z,16Z)/18:0); PC(22:5(4Z,7Z,10Z,13Z,16Z)/18:1(11Z)); PC(22:5(4Z,7Z,10Z,13Z,16Z)/18:1(9Z)); PC(22:5(4Z,7Z,10Z,13Z,16Z)/18:2(9Z,12Z)); PC(22:5(4Z,7Z,10Z,13Z,16Z)/18:3(6Z,9Z,12Z)); PC(22:5(4Z,7Z,10Z,13Z,16Z)/18:3(9Z,12Z,15Z)); PC(22:5(4Z,7Z,10Z,13Z,16Z)/18:4(6Z,9Z,12Z,15Z)); PC(22:5(4Z,7Z,10Z,13Z,16Z)/20:0); PC(22:5(4Z,7Z,10Z,13Z,16Z)/20:1(11Z)); PC(22:5(4Z,7Z,10Z,13Z,16Z)/20:2(11Z,14Z)); PC(22:5(4Z,7Z,10Z,13Z,16Z)/20:3(5Z,8Z,11Z)); PC(22:5(4Z,7Z,10Z,13Z,16Z)/20:3(8Z,11Z,14Z)); PC(22:5(4Z,7Z,10Z,13Z,16Z)/20:4(5Z,8Z,11Z,14Z)); PC(22:5(4Z,7Z,10Z,13Z,16Z)/20:4(8Z,11Z,14Z,17Z)); PC(22:5(4Z,7Z,10Z,13Z,16Z)/20:5(5Z,8Z,11Z,14Z,17Z)); PC(22:5(4Z,7Z,10Z,13Z,16Z)/22:0); PC(22:5(4Z,7Z,10Z,13Z,16Z)/22:1(13Z)); PC(22:5(4Z,7Z,10Z,13Z,16Z)/22:2(13Z,16Z)); PC(22:5(4Z,7Z,10Z,13Z,16Z)/22:4(7Z,10Z,13Z,16Z)); PC(22:5(4Z,7Z,10Z,13Z,16Z)/22:5(4Z,7Z,10Z,13Z,16Z)); PC(22:5(4Z,7Z,10Z,13Z,16Z)/22:5(7Z,10Z,13Z,16Z,19Z)); PC(22:5(4Z,7Z,10Z,13Z,16Z)/22:6(4Z,7Z,10Z,13Z,16Z,19Z)); PC(22:5(4Z,7Z,10Z,13Z,16Z)/24:0); PC(22:5(4Z,7Z,10Z,13Z,16Z)/24:1(15Z)); PC(22:5(4Z,7Z,10Z,13Z,16Z)/P-16:0); PC(22:5(4Z,7Z,10Z,13Z,16Z)/P-18:0); PC(22:5(4Z,7Z,10Z,13Z,16Z)/P-18:1(11Z)); PC(22:5(4Z,7Z,10Z,13Z,16Z)/P-18:1(9Z)); PC(22:5(7Z,10Z,13Z,16Z,19Z)/14:0); PC(22:5(7Z,10Z,13Z,16Z,19Z)/14:1(9Z)); PC(22:5(7Z,10Z,13Z,16Z,19Z)/15:0); PC(22:5(7Z,10Z,13Z,16Z,19Z)/16:0); PC(22:5(7Z,10Z,13Z,16Z,19Z)/16:1(9Z)); PC(22:5(7Z,10Z,13Z,16Z,19Z)/18:0); PC(22:5(7Z,10Z,13Z,16Z,19Z)/18:1(11Z)); PC(22:5(7Z,10Z,13Z,16Z,19Z)/18:1(9Z)); PC(22:5(7Z,10Z,13Z,16Z,19Z)/18:2(9Z,12Z)); PC(22:5(7Z,10Z,13Z,16Z,19Z)/18:3(6Z,9Z,12Z)); PC(22:5(7Z,10Z,13Z,16Z,19Z)/18:3(9Z,12Z,15Z)); PC(22:5(7Z,10Z,13Z,16Z,19Z)/18:4(6Z,9Z,12Z,15Z)); PC(22:5(7Z,10Z,13Z,16Z,19Z)/20:0); PC(22:5(7Z,10Z,13Z,16Z,19Z)/20:1(11Z)); PC(22:5(7Z,10Z,13Z,16Z,19Z)/20:2(11Z,14Z)); PC(22:5(7Z,10Z,13Z,16Z,19Z)/20:3(5Z,8Z,11Z)); PC(22:5(7Z,10Z,13Z,16Z,19Z)/20:3(8Z,11Z,14Z)); PC(22:5(7Z,10Z,13Z,16Z,19Z)/20:4(5Z,8Z,11Z,14Z)); PC(22:5(7Z,10Z,13Z,16Z,19Z)/20:4(8Z,11Z,14Z,17Z)); PC(22:5(7Z,10Z,13Z,16Z,19Z)/20:5(5Z,8Z,11Z,14Z,17Z)); PC(22:5(7Z,10Z,13Z,16Z,19Z)/22:0); PC(22:5(7Z,10Z,13Z,16Z,19Z)/22:1(13Z)); PC(22:5(7Z,10Z,13Z,16Z,19Z)/22:2(13Z,16Z)); PC(22:5(7Z,10Z,13Z,16Z,19Z)/22:4(7Z,10Z,13Z,16Z)); PC(22:5(7Z,10Z,13Z,16Z,19Z)/22:5(4Z,7Z,10Z,13Z,16Z)); PC(22:5(7Z,10Z,13Z,16Z,19Z)/22:5(7Z,10Z,13Z,16Z,19Z)); PC(22:5(7Z,10Z,13Z,16Z,19Z)/22:6(4Z,7Z,10Z,13Z,16Z,19Z)); PC(22:5(7Z,10Z,13Z,16Z,19Z)/24:0); PC(22:5(7Z,10Z,13Z,16Z,19Z)/24:1(15Z)); PC(22:5(7Z,10Z,13Z,16Z,19Z)/P-16:0); PC(22:5(7Z,10Z,13Z,16Z,19Z)/P-18:0); PC(22:5(7Z,10Z,13Z,16Z,19Z)/P-18:1(11Z)); PC(22:5(7Z,10Z,13Z,16Z,19Z)/P-18:1(9Z)); PC(22:6(4Z,7Z,10Z,13Z,16Z,19Z)/14:0); PC(22:6(4Z,7Z,10Z,13Z,16Z,19Z)/14:1(9Z)); PC(22:6(4Z,7Z,10Z,13Z,16Z,19Z)/15:0); PC(22:6(4Z,7Z,10Z,13Z,16Z,19Z)/16:0); PC(22:6(4Z,7Z,10Z,13Z,16Z,19Z)/16:1(9Z)); PC(22:6(4Z,7Z,10Z,13Z,16Z,19Z)/18:0); PC(22:6(4Z,7Z,10Z,13Z,16Z,19Z)/18:1(11Z)); PC(22:6(4Z,7Z,10Z,13Z,16Z,19Z)/18:1(9Z)); PC(22:6(4Z,7Z,10Z,13Z,16Z,19Z)/18:2(9Z,12Z)); PC(22:6(4Z,7Z,10Z,13Z,16Z,19Z)/18:3(6Z,9Z,12Z)); PC(22:6(4Z,7Z,10Z,13Z,16Z,19Z)/18:3(9Z,12Z,15Z)); PC(22:6(4Z,7Z,10Z,13Z,16Z,19Z)/18:4(6Z,9Z,12Z,15Z)); PC(22:6(4Z,7Z,10Z,13Z,16Z,19Z)/20:0); PC(22:6(4Z,7Z,10Z,13Z,16Z,19Z)/20:1(11Z)); PC(22:6(4Z,7Z,10Z,13Z,16Z,19Z)/20:2(11Z,14Z)); PC(22:6(4Z,7Z,10Z,13Z,16Z,19Z)/20:3(5Z,8Z,11Z)); PC(22:6(4Z,7Z,10Z,13Z,16Z,19Z)/20:3(8Z,11Z,14Z)); PC(22:6(4Z,7Z,10Z,13Z,16Z,19Z)/20:4(5Z,8Z,11Z,14Z)); PC(22:6(4Z,7Z,10Z,13Z,16Z,19Z)/20:4(8Z,11Z,14Z,17Z)); PC(22:6(4Z,7Z,10Z,13Z,16Z,19Z)/20:5(5Z,8Z,11Z,14Z,17Z)); PC(22:6(4Z,7Z,10Z,13Z,16Z,19Z)/22:0); PC(22:6(4Z,7Z,10Z,13Z,16Z,19Z)/22:1(13Z)); PC(22:6(4Z,7Z,10Z,13Z,16Z,19Z)/22:2(13Z,16Z)); PC(22:6(4Z,7Z,10Z,13Z,16Z,19Z)/22:4(7Z,10Z,13Z,16Z)); PC(22:6(4Z,7Z,10Z,13Z,16Z,19Z)/22:5(4Z,7Z,10Z,13Z,16Z)); PC(22:6(4Z,7Z,10Z,13Z,16Z,19Z)/22:5(7Z,10Z,13Z,16Z,19Z)); PC(22:6(4Z,7Z,10Z,13Z,16Z,19Z)/22:6(4Z,7Z,10Z,13Z,16Z,19Z)); PC(22:6(4Z,7Z,10Z,13Z,16Z,19Z)/24:0); PC(22:6(4Z,7Z,10Z,13Z,16Z,19Z)/24:1(15Z)); PC(22:6(4Z,7Z,10Z,13Z,16Z,19Z)/P-16:0); PC(22:6(4Z,7Z,10Z,13Z,16Z,19Z)/P-18:0); PC(22:6(4Z,7Z,10Z,13Z,16Z,19Z)/P-18:1(11Z)); PC(22:6(4Z,7Z,10Z,13Z,16Z,19Z)/P-18:1(9Z)); PC(24:0/14:0); PC(24:0/14:1(9Z)); PC(24:0/15:0); PC(24:0/16:0); PC(24:0/16:1(9Z)); PC(24:0/18:0); PC(24:0/18:1(11Z)); PC(24:0/18:1(9Z)); PC(24:0/18:2(9Z,12Z)); PC(24:0/18:3(6Z,9Z,12Z)); PC(24:0/18:3(9Z,12Z,15Z)); PC(24:0/18:4(6Z,9Z,12Z,15Z)); PC(24:0/20:0); PC(24:0/20:1(11Z)); PC(24:0/20:2(11Z,14Z)); PC(24:0/20:3(5Z,8Z,11Z)); PC(24:0/20:3(8Z,11Z,14Z)); PC(24:0/20:4(5Z,8Z,11Z,14Z)); PC(24:0/20:4(8Z,11Z,14Z,17Z)); PC(24:0/20:5(5Z,8Z,11Z,14Z,17Z)); PC(24:0/22:0); PC(24:0/22:1(13Z)); PC(24:0/22:2(13Z,16Z)); PC(24:0/22:4(7Z,10Z,13Z,16Z)); PC(24:0/22:5(4Z,7Z,10Z,13Z,16Z)); PC(24:0/22:5(7Z,10Z,13Z,16Z,19Z)); PC(24:0/22:6(4Z,7Z,10Z,13Z,16Z,19Z)); PC(24:0/24:0); PC(24:0/24:1(15Z)); PC(24:0/P-16:0); PC(24:0/P-18:0); PC(24:0/P-18:1(11Z)); PC(24:0/P-18:1(9Z)); PC(24:1(15Z)/14:0); PC(24:1(15Z)/14:1(9Z)); PC(24:1(15Z)/15:0); PC(24:1(15Z)/16:0); PC(24:1(15Z)/16:1(9Z)); PC(24:1(15Z)/18:0); PC(24:1(15Z)/18:1(11Z)); PC(24:1(15Z)/18:1(9Z)); PC(24:1(15Z)/18:2(9Z,12Z)); PC(24:1(15Z)/18:3(6Z,9Z,12Z)); PC(24:1(15Z)/18:3(9Z,12Z,15Z)); PC(24:1(15Z)/18:4(6Z,9Z,12Z,15Z)); PC(24:1(15Z)/20:0); PC(24:1(15Z)/20:1(11Z)); PC(24:1(15Z)/20:2(11Z,14Z)); PC(24:1(15Z)/20:3(5Z,8Z,11Z)); PC(24:1(15Z)/20:3(8Z,11Z,14Z)); PC(24:1(15Z)/20:4(5Z,8Z,11Z,14Z)); PC(24:1(15Z)/20:4(8Z,11Z,14Z,17Z)); PC(24:1(15Z)/20:5(5Z,8Z,11Z,14Z,17Z)); PC(24:1(15Z)/22:0); PC(24:1(15Z)/22:1(13Z)); PC(24:1(15Z)/22:2(13Z,16Z)); PC(24:1(15Z)/22:4(7Z,10Z,13Z,16Z)); PC(24:1(15Z)/22:5(4Z,7Z,10Z,13Z,16Z)); PC(24:1(15Z)/22:5(7Z,10Z,13Z,16Z,19Z)); PC(24:1(15Z)/22:6(4Z,7Z,10Z,13Z,16Z,19Z)); PC(24:1(15Z)/24:0); PC(24:1(15Z)/24:1(15Z)); PC(24:1(15Z)/P-16:0); PC(24:1(15Z)/P-18:0); PC(24:1(15Z)/P-18:1(11Z)); PC(24:1(15Z)/P-18:1(9Z)); PC(O-16:0/18:2(9Z,12Z)); PC(20:3(8Z,11Z,14Z)/20:1(11Z)); PC(22:1(13Z)/18:1(11Z)); PC(P-16:0/14:0); PC(P-16:0/14:1(9Z)); PC(P-16:0/15:0); PC(P-16:0/16:0); PC(P-16:0/16:1(9Z)); PC(P-16:0/18:0); PC(P-16:0/18:1(11Z)); PC(P-16:0/18:1(9Z)); PC(P-16:0/18:2(9Z,12Z)); PC(P-16:0/18:3(6Z,9Z,12Z)); PC(P-16:0/18:3(9Z,12Z,15Z)); PC(P-16:0/18:4(6Z,9Z,12Z,15Z)); PC(P-16:0/20:0); PC(P-16:0/20:1(11Z)); PC(P-16:0/20:2(11Z,14Z)); PC(P-16:0/20:3(5Z,8Z,11Z)); PC(P-16:0/20:3(8Z,11Z,14Z)); PC(P-16:0/20:4(5Z,8Z,11Z,14Z)); PC(P-16:0/20:4(8Z,11Z,14Z,17Z)); PC(P-16:0/20:5(5Z,8Z,11Z,14Z,17Z)); PC(P-16:0/22:0); PC(P-16:0/22:1(13Z)); PC(P-16:0/22:2(13Z,16Z)); PC(P-16:0/22:4(7Z,10Z,13Z,16Z)); PC(P-16:0/22:5(4Z,7Z,10Z,13Z,16Z)); PC(P-16:0/22:5(7Z,10Z,13Z,16Z,19Z)); PC(P-16:0/22:6(4Z,7Z,10Z,13Z,16Z,19Z)); PC(P-16:0/24:0); PC(P-16:0/24:1(15Z)); PC(P-18:0/14:0); PC(P-18:0/14:1(9Z)); PC(P-18:0/15:0); PC(P-18:0/16:0); PC(P-18:0/16:1(9Z)); PC(P-18:0/18:0); PC(P-18:0/18:1(11Z)); PC(P-18:0/18:1(9Z)); PC(P-18:0/18:2(9Z,12Z)); PC(P-18:0/18:3(6Z,9Z,12Z)); PC(P-18:0/18:3(9Z,12Z,15Z)); PC(P-18:0/18:4(6Z,9Z,12Z,15Z)); PC(P-18:0/20:0); PC(P-18:0/20:1(11Z)); PC(P-18:0/20:2(11Z,14Z)); PC(P-18:0/20:3(5Z,8Z,11Z)); PC(P-18:0/20:3(8Z,11Z,14Z)); PC(P-18:0/20:4(5Z,8Z,11Z,14Z)); PC(P-18:0/20:4(8Z,11Z,14Z,17Z)); PC(P-18:0/20:5(5Z,8Z,11Z,14Z,17Z)); PC(P-18:0/22:0); PC(P-18:0/22:1(13Z)); PC(P-18:0/22:2(13Z,16Z)); PC(P-18:0/22:4(7Z,10Z,13Z,16Z)); PC(P-18:0/22:5(4Z,7Z,10Z,13Z,16Z)); PC(P-18:0/22:5(7Z,10Z,13Z,16Z,19Z)); PC(P-18:0/22:6(4Z,7Z,10Z,13Z,16Z,19Z)); PC(P-18:0/24:0); PC(P-18:0/24:1(15Z)); PC(P-18:1(11Z)/14:0); PC(P-18:1(11Z)/14:1(9Z)); PC(P-18:1(11Z)/15:0); PC(P-18:1(11Z)/16:0); PC(P-18:1(11Z)/16:1(9Z)); PC(P-18:1(11Z)/18:0); PC(P-18:1(11Z)/18:1(11Z)); PC(P-18:1(11Z)/18:1(9Z)); PC(P-18:1(11Z)/18:2(9Z,12Z)); PC(P-18:1(11Z)/18:3(6Z,9Z,12Z)); PC(P-18:1(11Z)/18:3(9Z,12Z,15Z)); PC(P-18:1(11Z)/18:4(6Z,9Z,12Z,15Z)); PC(P-18:1(11Z)/20:0); PC(P-18:1(11Z)/20:1(11Z)); PC(P-18:1(11Z)/20:2(11Z,14Z)); PC(P-18:1(11Z)/20:3(5Z,8Z,11Z)); PC(P-18:1(11Z)/20:3(8Z,11Z,14Z)); PC(P-18:1(11Z)/20:4(5Z,8Z,11Z,14Z)); PC(P-18:1(11Z)/20:4(8Z,11Z,14Z,17Z)); PC(P-18:1(11Z)/20:5(5Z,8Z,11Z,14Z,17Z)); PC(P-18:1(11Z)/22:0); PC(P-18:1(11Z)/22:1(13Z)); PC(P-18:1(11Z)/22:2(13Z,16Z)); PC(P-18:1(11Z)/22:4(7Z,10Z,13Z,16Z)); PC(P-18:1(11Z)/22:5(4Z,7Z,10Z,13Z,16Z)); PC(P-18:1(11Z)/22:5(7Z,10Z,13Z,16Z,19Z)); PC(P-18:1(11Z)/22:6(4Z,7Z,10Z,13Z,16Z,19Z)); PC(P-18:1(11Z)/24:0); PC(P-18:1(11Z)/24:1(15Z)); PC(P-18:1(9Z)/14:0); PC(P-18:1(9Z)/14:1(9Z)); PC(P-18:1(9Z)/15:0); PC(P-18:1(9Z)/16:0); PC(P-18:1(9Z)/16:1(9Z)); PC(P-18:1(9Z)/18:0); PC(P-18:1(9Z)/18:1(11Z)); PC(P-18:1(9Z)/18:1(9Z)); PC(P-18:1(9Z)/18:2(9Z,12Z)); PC(P-18:1(9Z)/18:3(6Z,9Z,12Z)); PC(P-18:1(9Z)/18:3(9Z,12Z,15Z)); PC(P-18:1(9Z)/18:4(6Z,9Z,12Z,15Z)); PC(P-18:1(9Z)/20:0); PC(P-18:1(9Z)/20:1(11Z)); PC(P-18:1(9Z)/20:2(11Z,14Z)); PC(P-18:1(9Z)/20:3(5Z,8Z,11Z)); PC(P-18:1(9Z)/20:3(8Z,11Z,14Z)); PC(P-18:1(9Z)/20:4(5Z,8Z,11Z,14Z)); PC(P-18:1(9Z)/20:4(8Z,11Z,14Z,17Z)); PC(P-18:1(9Z)/20:5(5Z,8Z,11Z,14Z,17Z)); PC(P-18:1(9Z)/22:0); PC(P-18:1(9Z)/22:1(13Z)); PC(P-18:1(9Z)/22:2(13Z,16Z)); PC(P-18:1(9Z)/22:4(7Z,10Z,13Z,16Z)); PC(P-18:1(9Z)/22:5(4Z,7Z,10Z,13Z,16Z)); PC(P-18:1(9Z)/22:5(7Z,10Z,13Z,16Z,19Z)); PC(P-18:1(9Z)/22:6(4Z,7Z,10Z,13Z,16Z,19Z)); PC(P-18:1(9Z)/24:0); PC(P-18:1(9Z)/24:1(15Z)); DG(O-18:0/2:0/0:0); PC(18:1(9Z)e/2:0); DG(14:0/0:0/14:0); DG(14:0/0:0/15:0); DG(14:0/0:0/16:0); DG(14:0/0:0/18:0); DG(14:0/0:0/20:0); DG(14:0/0:0/22:0); DG(14:0/0:0/24:0); DG(14:0/0:0/14:1n5); DG(14:0/0:0/16:1n7); DG(14:0/0:0/18:1n7); DG(14:0/0:0/18:1n9); DG(14:0/0:0/20:1n9); DG(14:0/0:0/20:3n9); DG(14:0/0:0/22:1n9); DG(14:0/0:0/24:1n9); DG(14:0/0:0/18:2n6); DG(14:0/0:0/18:3n6); DG(14:0/0:0/20:2n6); DG(14:0/0:0/20:3n6); DG(14:0/0:0/20:4n6); DG(14:0/0:0/22:2n6); DG(14:0/0:0/22:4n6); DG(14:0/0:0/22:5n6); DG(14:0/0:0/18:3n3); DG(14:0/0:0/18:4n3); DG(14:0/0:0/20:4n3); DG(14:0/0:0/20:5n3); DG(14:0/0:0/22:5n3); DG(14:0/0:0/22:6n3); DG(15:0/0:0/15:0); DG(15:0/0:0/16:0); DG(15:0/0:0/18:0); DG(15:0/0:0/20:0); DG(15:0/0:0/22:0); DG(15:0/0:0/24:0); DG(15:0/0:0/14:1n5); DG(15:0/0:0/16:1n7); DG(15:0/0:0/18:1n7); DG(15:0/0:0/18:1n9); DG(15:0/0:0/20:1n9); DG(15:0/0:0/20:3n9); DG(15:0/0:0/22:1n9); DG(15:0/0:0/24:1n9); DG(15:0/0:0/18:2n6); DG(15:0/0:0/18:3n6); DG(15:0/0:0/20:2n6); DG(15:0/0:0/20:3n6); DG(15:0/0:0/20:4n6); DG(15:0/0:0/22:2n6); DG(15:0/0:0/22:4n6); DG(15:0/0:0/22:5n6); DG(15:0/0:0/18:3n3); DG(15:0/0:0/18:4n3); DG(15:0/0:0/20:4n3); DG(15:0/0:0/20:5n3); DG(15:0/0:0/22:5n3); DG(15:0/0:0/22:6n3); DG(16:0/0:0/18:0); DG(16:0/0:0/20:0); DG(16:0/0:0/22:0); DG(16:0/0:0/24:0); DG(16:0/0:0/14:1n5); DG(16:0/0:0/16:1n7); DG(16:0/0:0/18:1n7); DG(16:0/0:0/18:1n9); DG(16:0/0:0/20:1n9); DG(16:0/0:0/20:3n9); DG(16:0/0:0/22:1n9); DG(16:0/0:0/24:1n9); DG(16:0/0:0/18:2n6); DG(16:0/0:0/18:3n6); DG(16:0/0:0/20:2n6); DG(16:0/0:0/20:3n6); DG(16:0/0:0/20:4n6); DG(16:0/0:0/22:2n6); DG(16:0/0:0/22:4n6); DG(16:0/0:0/22:5n6); DG(16:0/0:0/18:3n3); DG(16:0/0:0/18:4n3); DG(16:0/0:0/20:4n3); DG(16:0/0:0/20:5n3); DG(16:0/0:0/22:5n3); DG(16:0/0:0/22:6n3); DG(18:0/0:0/18:0); DG(18:0/0:0/20:0); DG(18:0/0:0/22:0); DG(18:0/0:0/24:0); DG(18:0/0:0/14:1n5); DG(18:0/0:0/16:1n7); DG(18:0/0:0/18:1n7); DG(18:0/0:0/18:1n9); DG(18:0/0:0/20:1n9); DG(18:0/0:0/20:3n9); DG(18:0/0:0/22:1n9); DG(18:0/0:0/24:1n9); DG(18:0/0:0/18:2n6); DG(18:0/0:0/18:3n6); DG(18:0/0:0/20:2n6); DG(18:0/0:0/20:3n6); DG(18:0/0:0/20:4n6); DG(18:0/0:0/22:2n6); DG(18:0/0:0/22:4n6); DG(18:0/0:0/22:5n6); DG(18:0/0:0/18:3n3); DG(18:0/0:0/18:4n3); DG(18:0/0:0/20:4n3); DG(18:0/0:0/20:5n3); DG(18:0/0:0/22:5n3); DG(18:0/0:0/22:6n3); DG(20:0/0:0/20:0); DG(20:0/0:0/22:0); DG(20:0/0:0/24:0); DG(20:0/0:0/14:1n5); DG(20:0/0:0/16:1n7); DG(20:0/0:0/18:1n7); DG(20:0/0:0/18:1n9); DG(20:0/0:0/20:1n9); DG(20:0/0:0/20:3n9); DG(20:0/0:0/22:1n9); DG(20:0/0:0/24:1n9); DG(20:0/0:0/18:2n6); DG(20:0/0:0/18:3n6); DG(20:0/0:0/20:2n6); DG(20:0/0:0/20:3n6); DG(20:0/0:0/20:4n6); DG(20:0/0:0/22:2n6); DG(20:0/0:0/22:4n6); DG(20:0/0:0/22:5n6); DG(20:0/0:0/18:3n3); DG(20:0/0:0/18:4n3); DG(20:0/0:0/20:4n3); DG(20:0/0:0/20:5n3); DG(20:0/0:0/22:5n3); DG(20:0/0:0/22:6n3); DG(22:0/0:0/22:0); DG(22:0/0:0/24:0); DG(22:0/0:0/14:1n5); DG(22:0/0:0/16:1n7); DG(22:0/0:0/18:1n7); DG(22:0/0:0/18:1n9); DG(22:0/0:0/20:1n9); DG(22:0/0:0/20:3n9); DG(22:0/0:0/22:1n9); DG(22:0/0:0/24:1n9); DG(22:0/0:0/18:2n6); DG(22:0/0:0/18:3n6); DG(22:0/0:0/20:2n6); DG(22:0/0:0/20:3n6); DG(22:0/0:0/20:4n6); DG(22:0/0:0/22:2n6); DG(22:0/0:0/22:4n6); DG(22:0/0:0/22:5n6); DG(22:0/0:0/18:3n3); DG(22:0/0:0/18:4n3); DG(22:0/0:0/20:4n3); DG(22:0/0:0/20:5n3); DG(22:0/0:0/22:5n3); DG(22:0/0:0/22:6n3); DG(24:0/0:0/24:0); DG(24:0/0:0/14:1n5); DG(24:0/0:0/16:1n7); DG(24:0/0:0/18:1n7); DG(24:0/0:0/18:1n9); DG(24:0/0:0/20:1n9); DG(24:0/0:0/20:3n9); DG(24:0/0:0/22:1n9); DG(24:0/0:0/24:1n9); DG(24:0/0:0/18:2n6); DG(24:0/0:0/18:3n6); DG(24:0/0:0/20:2n6); DG(24:0/0:0/20:3n6); DG(24:0/0:0/20:4n6); DG(24:0/0:0/22:2n6); DG(24:0/0:0/22:4n6); DG(24:0/0:0/22:5n6); DG(24:0/0:0/18:3n3); DG(24:0/0:0/18:4n3); DG(24:0/0:0/20:4n3); DG(24:0/0:0/20:5n3); DG(24:0/0:0/22:5n3); DG(24:0/0:0/22:6n3); DG(14:1n5/0:0/14:1n5); DG(14:1n5/0:0/16:1n7); DG(14:1n5/0:0/18:1n7); DG(14:1n5/0:0/18:1n9); DG(14:1n5/0:0/20:1n9); DG(14:1n5/0:0/20:3n9); DG(14:1n5/0:0/22:1n9); DG(14:1n5/0:0/24:1n9); DG(14:1n5/0:0/18:2n6); DG(14:1n5/0:0/18:3n6); DG(14:1n5/0:0/20:2n6); DG(14:1n5/0:0/20:3n6); DG(14:1n5/0:0/20:4n6); DG(14:1n5/0:0/22:2n6); DG(14:1n5/0:0/22:4n6); DG(14:1n5/0:0/22:5n6); DG(14:1n5/0:0/18:3n3); DG(14:1n5/0:0/18:4n3); DG(14:1n5/0:0/20:4n3); DG(14:1n5/0:0/20:5n3); DG(14:1n5/0:0/22:5n3); DG(14:1n5/0:0/22:6n3); DG(16:1n7/0:0/16:1n7); DG(16:1n7/0:0/18:1n7); DG(16:1n7/0:0/18:1n9); DG(16:1n7/0:0/20:1n9); DG(16:1n7/0:0/20:3n9); DG(16:1n7/0:0/22:1n9); DG(16:1n7/0:0/24:1n9); DG(16:1n7/0:0/18:2n6); DG(16:1n7/0:0/18:3n6); DG(16:1n7/0:0/20:2n6); DG(16:1n7/0:0/20:3n6); DG(16:1n7/0:0/20:4n6); DG(16:1n7/0:0/22:2n6); DG(16:1n7/0:0/22:4n6); DG(16:1n7/0:0/22:5n6); DG(16:1n7/0:0/18:3n3); DG(16:1n7/0:0/18:4n3); DG(16:1n7/0:0/20:4n3); DG(16:1n7/0:0/20:5n3); DG(16:1n7/0:0/22:5n3); DG(16:1n7/0:0/22:6n3); DG(18:1n7/0:0/18:1n7); DG(18:1n7/0:0/18:1n9); DG(18:1n7/0:0/20:1n9); DG(18:1n7/0:0/20:3n9); DG(18:1n7/0:0/22:1n9); DG(18:1n7/0:0/24:1n9); DG(18:1n7/0:0/18:2n6); DG(18:1n7/0:0/18:3n6); DG(18:1n7/0:0/20:2n6); DG(18:1n7/0:0/20:3n6); DG(18:1n7/0:0/20:4n6); DG(18:1n7/0:0/22:2n6); DG(18:1n7/0:0/22:4n6); DG(18:1n7/0:0/22:5n6); DG(18:1n7/0:0/18:3n3); DG(18:1n7/0:0/18:4n3); DG(18:1n7/0:0/20:4n3); DG(18:1n7/0:0/20:5n3); DG(18:1n7/0:0/22:5n3); DG(18:1n7/0:0/22:6n3); DG(18:1n9/0:0/18:1n9); DG(18:1n9/0:0/20:1n9); DG(18:1n9/0:0/20:3n9); DG(18:1n9/0:0/22:1n9); DG(18:1n9/0:0/24:1n9); DG(18:1n9/0:0/18:2n6); DG(18:1n9/0:0/18:3n6); DG(18:1n9/0:0/20:2n6); DG(18:1n9/0:0/20:3n6); DG(18:1n9/0:0/20:4n6); DG(18:1n9/0:0/22:2n6); DG(18:1n9/0:0/22:4n6); DG(18:1n9/0:0/22:5n6); DG(18:1n9/0:0/18:3n3); DG(18:1n9/0:0/18:4n3); DG(18:1n9/0:0/20:4n3); DG(18:1n9/0:0/20:5n3); DG(18:1n9/0:0/22:5n3); DG(18:1n9/0:0/22:6n3); DG(20:1n9/0:0/20:1n9); DG(20:1n9/0:0/20:3n9); DG(20:1n9/0:0/22:1n9); DG(20:1n9/0:0/24:1n9); DG(20:1n9/0:0/18:2n6); DG(20:1n9/0:0/18:3n6); DG(20:1n9/0:0/20:2n6); DG(20:1n9/0:0/20:3n6); DG(20:1n9/0:0/20:4n6); DG(20:1n9/0:0/22:2n6); DG(20:1n9/0:0/22:4n6); DG(20:1n9/0:0/22:5n6); DG(20:1n9/0:0/18:3n3)